Path2Models BMID000000141428: Galactose metabolism
Organism: Bordetella pertussis (strain Tohama I / ATCC BAA-589 / NCTC 13251)
3 reactions and 4 genes.
The model assigns no subsystems; reactions are grouped by the KEGG pathway of their KEGG reaction, so a group may be only a fragment of its pathway. Arrows are two-way because the pipeline did not curate directions.

reaction | equation | compartment | EC | gene rule | PMID
alpha-D-Glucose 1-phosphate 1,6-phosphomutase | alpha-D-glucose 6-phosphate(2-) <-> alpha-D-glucose 1-phosphate(2-) | intracellular | 5.4.2.10, 5.4.2.2, 5.4.2.5, 5.4.2.6, 5.4.2.8 | BP3141 or MetaCyc_BP1075_MONOMER | -
UTP:alpha-D-glucose-1-phosphate uridylyltransferase | H(+) + diphosphate(3-) + UDP-D-glucose(2-) <-> H(+) + UTP (3-) + alpha-D-glucose 1-phosphate(2-) | intracellular | 2.7.7.9 | BP3403 or MetaCyc_BP3403_MONOMER | -
UDP-D-galactopyranose furanomutase | UDP-alpha-D-galactose <-> UDP-alpha-D-galactofuranose | intracellular | 5.4.99.9 | - | -